Purine metabolism in Homo sapiens
Subsystem of blankName (saracardoso/Metabolic_Models), a genome-scale metabolic model of Homo sapiens. It holds 104 reactions and 138 genes.

reaction | equation | compartment | EC | gene rule | PMID
MAR03998 | ADP + H2O → AMP + H+ + Pi | cytosol | 3.6.1.5, 3.6.1.6 | ENTPD2 or ENTPD1 or ENTPD3 or CANT1 or ENTPD5 or ENTPD8 or ENTPD4 or ENTPD6 | 11278936 Closed in the default model.
MAR04000 | ATP → cAMP + PPi | cytosol | 4.6.1.1, 4.6.1.2 | (GUCY1B1 and GUCY1A1) or GUCY2C or ADCY2 or GUCY2F or ADCY7 or ADCY4 or GUCY2D or ADCY3 or ADCY10 or GUCY1A2 or ADCY8 or NPR2 or ADCY9 or ADCY1 or NPR1 or ADCY5 or ADCY6 | 10966920, 15659711
MAR04014 | cAMP + H2O → AMP + H+ | cytosol | 3.1.4.17 | PDE4A or PDE8A or PDE6C or PDE4C or PDE10A or PDE8B or PDE4D or PDE1A or PDE1B or PDE11A or PDE6A or PDE6B or IL18BP or PDE5A or PDE6H or PDE3B or PDE1C or PDE6D or PDE9A or PDE7B or PDE3A or PDE4B or PDE6G or PDE2A or PDE7A | 10441464, 11368177, 14604994, 17324123, 3007144 Closed in the default model.
MAR04002 | 2 ADP → AMP + ATP | cytosol | 2.7.4.3 | AK2 or AK6 or AK1 or AK7 or AK3 or AK5 or AK9 or AK4 or AK8 or TAF9 | 16798851, 1969292, 211388, 6182143, 6244157 Closed in the default model.
MAR04004 | 2 ADP → AMP + ATP | mitochondria | 2.7.4.3 | AK2 or AK6 or AK1 or AK7 or AK3 or AK5 or AK9 or AK4 or AK8 or TAF9 | 16798851, 1969292, 211388, 6182143, 6244157 Closed in the default model.
MAR04010 | AMP + H2O → adenosine + Pi | cytosol | 3.1.3.5 | ACP3 or NT5C2 or NT5C1A or NT5C3A or NT5C or NT5E or NT5C3B or RBAK or NT5C1B or NT5M or NT5C1B-RDH14 | 1550832 Closed in the default model.
MAR04012 | adenosine + ATP → ADP + AMP + H+ | cytosol | 2.7.1.20, 2.7.1.74 | ADK or DCK | 132087, 3030413, 6315069
MAR04481 | adenosine + H2O → inosine + NH3 | cytosol | 3.5.4.4 | ADA2 or ADA | 15016824 Closed in the default model.
MAR04574 | inosine + Pi ⇌ hypoxanthine + ribose-1-phosphate | cytosol | 2.4.2.1 | PNP | 2301, 37803
MAR04418 | IMP + PPi ⇌ hypoxanthine + PRPP | cytosol | 2.4.2.8 | HPRT1 | 16861950
MAR04519 | H2O + hypoxanthine + NAD+ → H+ + NADH + xanthine | cytosol | 1.17.1.4 | XDH | 2713424, 8248161 Closed in the default model.
MAR04646 | H2O + NAD+ + xanthine → H+ + NADH + urate | cytosol | 1.17.1.4 | XDH | 11246119, 12632927 Closed in the default model.
MAR06602 | H2O2 + urate → alloxan + 2 H+ + urea | cytosol | 1.11.1.7 | PRDX6 or EPX or PXDN or PXDNL or LPO | 10600166 Closed in the default model.
MAR06605 | H2O + urate radical ⇌ hydroxide + urate | cytosol | - | - | 8325534
MAR06606 | ascorbate + urate radical ⇌ monodehydroascorbate + urate | cytosol | - | - | 8325534
MAR06611 | H2O + O2 + urate ⇌ 5-hydroxyisourate + H2O2 | cytosol | 1.7.3.3 | - | -
MAR06610 | 5-hydroxyisourate + H2O → allantoin + CO2 | cytosol | - | - | 8248161, 11342423
RE2591C | urate → H+ + urate radical | cytosol | 2.5.1.18 | - | 8325534 Closed in the default model.
MAR06607 | H2O + urate radical → hydroxyl radical + urate | cytosol | - | - | - Closed in the default model.
MAR04649 | H2O + O2 + xanthine → H2O2 + urate | cytosol | 1.17.3.2 | XDH | 16087479, 1643670, 16756494, 18600557, 8343533
MAR04663 | Pi + xanthosine ⇌ ribose-1-phosphate + xanthine | cytosol | 2.4.2.1 | PNP | 2301, 37803
MAR04651 | guanosine + Pi ⇌ guanine + ribose-1-phosphate | cytosol | 2.4.2.15, 2.4.2.1 | PNP | 2301, 37803
MAR04452 | GMP + PPi ⇌ guanine + PRPP | cytosol | 2.4.2.8 | HPRT1 | 15178494, 17081813, 7402756
MAR04518 | guanine + H2O → NH3 + xanthine | cytosol | 3.5.4.3 | GDA | 10348987, 14342518, 16742482, 4821397, 4822729, 950009 Closed in the default model.
MAR04664 | PRPP + xanthine → PPi + xanthosine-5-phosphate | cytosol | 2.4.2.22 | HPRT1 | -
MAR04046 | ATP + glutamine + H2O + xanthosine-5-phosphate → AMP + glutamate + GMP + 2 H+ + PPi | cytosol | 6.3.5.2 | GMPS | 3436958, 6260205, 8089153
MAR04020 | ADP + GDP ⇌ ATP + GMP | cytosol | 2.7.4.8 | GUK1 | 8663313
MAR04419 | GMP + H+ + NADPH → IMP + NADP+ + NH3 | cytosol | 1.7.1.7 | GMPR2 or GMPR | 12009299, 12669231
MAR04038 | FAICAR ⇌ H2O + IMP | cytosol | 3.5.4.10 | ATIC | 8567683, 9332377
MAR04040 | H2O + IMP + NAD+ → H+ + NADH + xanthosine-5-phosphate | cytosol | 1.1.1.205 | IMPDH1 or IMPDH2 | 4371273
MAR04453 | ATP + NH3 + xanthosine-5-phosphate → AMP + GMP + H+ + PPi | cytosol | 6.3.4.1 | GMPS | 6260205, 6698284, 7559506, 7706277, 8089153
MAR04449 | GMP + H2O → guanosine + Pi | cytosol | 3.1.3.5 | ACP3 or NT5C2 or NT5C1A or NT5C3A or NT5C or NT5E or NT5C3B or RBAK or NT5C1B or NT5M or NT5C1B-RDH14 | 10899995 Closed in the default model.
MAR04705 | H2O + xanthosine-5-phosphate → Pi + xanthosine | cytosol | 3.1.3.5 | ACP3 or NT5C2 or NT5C1A or NT5C3A or NT5C or NT5E or NT5C3B or RBAK or NT5C1B or NT5M or NT5C1B-RDH14 | 11690631, 17405878, 6284244, 7999131
MAR04042 | aspartate + GTP + IMP → adenylosuccinate + GDP + 2 H+ + Pi | cytosol | 6.3.4.4 | ADSS2 or ADSS1 | 1592113
MAR04412 | AMP + fumarate ⇌ adenylosuccinate | cytosol | 4.3.2.2 | TNRC6B or ADSL | 1872474
MAR04417 | H2O + IMP → inosine + Pi | cytosol | 3.1.3.5 | ACP3 or NT5C2 or NT5C1A or NT5C3A or NT5C or NT5E or NT5C3B or RBAK or NT5C1B or NT5M or NT5C1B-RDH14 | 11690631, 7999131
Insosine Kinase | ATP + inosine → ADP + H+ + IMP | cytosol | - | - | - Closed in the default model.
MAR04603 | 2-deoxy-D-ribose-1-phosphate + guanine ⇌ deoxyguanosine + Pi | cytosol | 2.4.2.1, 2.4.2.4 | TYMP or PNP | 2301, 37803
MAR04600 | ATP + deoxyguanosine → ADP + dGMP + H+ | cytosol | 2.7.1.113 | DGUOK | 15748706
MAR04602 | dGMP + H2O → deoxyguanosine + Pi | cytosol | 3.1.3.5 | ACP3 or NT5C2 or NT5C1A or NT5C3A or NT5C or NT5E or NT5C3B or RBAK or NT5C1B or NT5M or NT5C1B-RDH14 | 11690631, 17405878, 6284244, 7999131 Closed in the default model.
MAR05353 | ADP + dGDP ⇌ ATP + dGMP | cytosol | 2.7.4.8 | GUK1 | 164875, 211390, 3024975, 4307347, 5552394
MAR04085 | AMP + PPi ⇌ adenine + PRPP | cytosol | 2.4.2.7 | APRT | 6778226, 692402
MAR04695 | 2-deoxy-D-ribose-1-phosphate + adenine ⇌ deoxyadenosine + Pi | cytosol | 2.4.2.1, 2.4.2.4 | TYMP or PNP | 2301, 37803
MAR04694 | deoxyadenosine + H2O → deoxyinosine + NH3 | cytosol | 3.5.4.4 | ADA2 or ADA | 12381379, 4625871, 9388 Closed in the default model.
MAR04709 | 2-deoxy-D-ribose-1-phosphate + hypoxanthine ⇌ deoxyinosine + Pi | cytosol | 2.4.2.1, 2.4.2.4 | TYMP or PNP | 2301, 37803
MAR09797 | adenine + H2O → hypoxanthine + NH3 | cytosol | - | - | - Closed in the default model.
MAR04520 | H2O + hypoxanthine + O2 → H2O2 + xanthine | cytosol | 1.17.3.2 | XDH | 11993848, 1643670, 3010873, 8343533 Closed in the default model.
MAR04406 | glutamine + H2O + PRPP → 5-phosphoribosylamine + glutamate + PPi | cytosol | 2.4.2.14 | PPAT | 447621, 8380692
MAR04799 | 5-phosphoribosylamine + ATP + glycine → ADP + GAR + H+ + Pi | cytosol | 6.3.4.13 | GART | 8299947
Adenosine Kinase | adenosine + GTP → AMP + GDP + H+ | cytosol | - | - | 16816105, 17403938 Closed in the default model.
Adenosine Kinase | adenosine + dGTP → AMP + dGDP + H+ | cytosol | - | - | 16816105, 17403938 Closed in the default model.
MAR04573 | dGDP + H+ + PEP → dGTP + pyruvate | cytosol | 2.7.1.40 | PKM or PKLR | 1009117, 7154942
MAR04570 | ADP + dGTP → ATP + dGDP | cytosol | 2.7.4.6 | NME1-NME2 or NME3 or NME4 or NME5 or NME7 or NME6 or NME1 or NME2 | 11768308, 2546816, 2832402 Closed in the default model.
MAR04081 | AMP + H2O → adenosine + Pi | extracellular | 3.1.3.5 | ACP3 or NT5C2 or NT5C1A or NT5C3A or NT5C or NT5E or NT5C3B or RBAK or NT5C1B or NT5M or NT5C1B-RDH14 | 1550832 Closed in the default model.
MAR04482 | adenosine + H2O → inosine + NH3 | extracellular | 3.5.4.4 | ADA2 or ADA | 15016824 Closed in the default model.
MAR04082 | AMP + H2O → adenosine + Pi | mitochondria | 3.1.3.5 | ACP3 or NT5C2 or NT5C1A or NT5C3A or NT5C or NT5E or NT5C3B or RBAK or NT5C1B or NT5M or NT5C1B-RDH14 | 1550832 Closed in the default model.
MAR04022 | GTP → cGMP + PPi | cytosol | 4.6.1.1, 4.6.1.2 | (GUCY1B1 and GUCY1A1) or GUCY2C or ADCY2 or GUCY2F or ADCY7 or ADCY4 or GUCY2D or ADCY3 or ADCY10 or GUCY1A2 or ADCY8 or NPR2 or ADCY9 or ADCY1 or NPR1 or ADCY5 or ADCY6 | 11952099
MAR04048 | cGMP + H2O → GMP + H+ | cytosol | 3.1.4.17, 3.1.4.35 | PDE4A or PDE8A or PDE6C or PDE4C or PDE10A or PDE8B or PDE4D or PDE1A or PDE1B or PDE11A or PDE6A or PDE6B or IL18BP or PDE5A or PDE6H or PDE3B or PDE1C or PDE6D or PDE9A or PDE7B or PDE3A or PDE4B or PDE6G or PDE2A or PDE7A | 14604994 Closed in the default model.
MAR04080 | AMP + H2O → IMP + NH3 | cytosol | 3.5.4.17, 3.5.4.6 | AMPD2 or AMPD1 or AMPD3 | 12482028, 7034783 Closed in the default model.
MAR04086 | AMP + PPi ⇌ adenine + PRPP | extracellular | 2.4.2.7 | APRT | 6778226, 692402
MAR04134 | GDP + H2O → GMP + H+ + Pi | extracellular | 3.6.1.5, 3.6.1.6, 3.6.1.42 | ENTPD2 or ENTPD1 or ENTPD3 or CANT1 or ENTPD5 or ENTPD8 or ENTPD4 or ENTPD6 | 8529670
MAR04450 | GMP + H2O → guanosine + Pi | extracellular | 3.1.3.5 | ACP3 or NT5C2 or NT5C1A or NT5C3A or NT5C or NT5E or NT5C3B or RBAK or NT5C1B or NT5M or NT5C1B-RDH14 | 10899995
MAR04135 | ADP + GDP ⇌ ATP + GMP | mitochondria | 2.7.4.8 | GUK1 | 8663313
MAR04451 | ADP + GMP + H+ → ATP + guanosine | mitochondria | 2.7.1.73 | - | -
MAR04168 | GTP + H2O → GMP + H+ + PPi | cytosol | 3.6.1.19, 3.6.1.8 | ITPA | 11278832, 4310599
MAR04171 | GDP + H+ + PEP → GTP + pyruvate | cytosol | 2.7.1.40 | PKM or PKLR | 1009117, 7154942
MAR04290 | H2O + ITP → H+ + IDP + Pi | extracellular | 3.6.1.5 | ENTPD1 or ENTPD3 or ENTPD8 | 15652174, 16752921, 17095758 Closed in the default model.
MAR04486 | glucose + ITP → glucose-6-phosphate + H+ + IDP | cytosol | 2.7.1.1 | HKDC1 or HK1 or HK2 or HK3 | 16906315, 7061426, 7150652, 8717435 Closed in the default model.
MAR04488 | fructose + ITP → fructose-6-phosphate + H+ + IDP | cytosol | 2.7.1.1 | HKDC1 or HK1 or HK2 or HK3 | 16906315, 7061426, 7150652, 8717435 Closed in the default model.
MAR04492 | ITP + mannose → H+ + IDP + mannose-6-phosphate | cytosol | 2.7.1.1 | HKDC1 or HK1 or HK2 or HK3 | 16906315, 7061426, 7150652, 8717435 Closed in the default model.
MAR04495 | glucosamine + ITP → glucosamine-6-phosphate + H+ + IDP | cytosol | 2.7.1.1 | HKDC1 or HK1 or HK2 or HK3 | 16906315, 7061426, 7150652, 8717435
MAR04611 | ATP + thioredoxin → dATP + H2O + oxidized thioredoxin | cytosol | 1.17.4.1 | (RRM2B and TXN2 and RRM1 and RRM2) or (RRM2B and TXN and RRM1 and RRM2) | 6121703, 8074691 Closed in the default model.
MAR04487 | dATP + glucose → dADP + glucose-6-phosphate + H+ | cytosol | 2.7.1.1 | HKDC1 or HK1 or HK2 or HK3 | 16906315, 7061426, 7150652, 8717435 Closed in the default model.
MAR04421 | dADP + H+ + PEP → dATP + pyruvate | cytosol | 2.7.1.40 | PKM or PKLR | 1009117, 7154942
MAR04489 | dATP + fructose → dADP + fructose-6-phosphate + H+ | cytosol | 2.7.1.1 | HKDC1 or HK1 or HK2 or HK3 | 16906315, 7061426, 7150652, 8717435 Closed in the default model.
MAR04480 | ADP + dADP → ATP + dAMP | cytosol | 2.7.4.11, 2.7.4.3 | AK2 or ACADVL or AK6 or ACOX3 or AK1 or ACADM or AK7 or AK3 or ACAD8 or AK5 or AK9 or AK4 or AK8 or ACAD9 | 11768308 Closed in the default model.
MAR04632 | dAMP + H2O → deoxyadenosine + Pi | cytosol | 3.1.3.5 | ACP3 or NT5C2 or NT5C1A or NT5C3A or NT5C or NT5E or NT5C3B or RBAK or NT5C1B or NT5M or NT5C1B-RDH14 | 11690631, 17405878, 6284244, 7999131 Closed in the default model.
MAR04493 | dATP + mannose → dADP + H+ + mannose-6-phosphate | cytosol | 2.7.1.1 | HKDC1 or HK1 or HK2 or HK3 | 16906315, 7061426, 7150652, 8717435 Closed in the default model.
MAR04496 | dATP + glucosamine → dADP + glucosamine-6-phosphate + H+ | cytosol | 2.7.1.1 | HKDC1 or HK1 or HK2 or HK3 | 16906315, 7061426, 7150652, 8717435 Closed in the default model.
MAR04044 | ADP + dATP → ATP + dADP | cytosol | 2.7.4.6 | NME1-NME2 or NME3 or NME4 or NME5 or NME7 or NME6 or NME1 or NME2 | 11768308 Closed in the default model.
MAR04612 | ADP + thioredoxin → dADP + H2O + oxidized thioredoxin | cytosol | 1.17.4.1 | (RRM2B and TXN2 and RRM1 and RRM2) or (RRM2B and TXN and RRM1 and RRM2) | 6121703, 8074691
MAR04614 | GTP + thioredoxin → dGTP + H2O + oxidized thioredoxin | cytosol | 1.17.4.1 | (RRM2B and TXN2 and RRM1 and RRM2) or (RRM2B and TXN and RRM1 and RRM2) | 6121703, 8074691 Closed in the default model.
MAR04615 | GDP + thioredoxin → dGDP + H2O + oxidized thioredoxin | cytosol | 1.17.4.1 | (RRM2B and TXN2 and RRM1 and RRM2) or (RRM2B and TXN and RRM1 and RRM2) | 6121703, 8074691
MAR04617 | CTP + thioredoxin → dCTP + H2O + oxidized thioredoxin | cytosol | 1.17.4.1 | (RRM2B and TXN2 and RRM1 and RRM2) or (RRM2B and TXN and RRM1 and RRM2) | 6121703, 8074691 Closed in the default model.
MAR04618 | thioredoxin + UTP → dUTP + H2O + oxidized thioredoxin | cytosol | 1.17.4.1 | (RRM2B and TXN2 and RRM1 and RRM2) or (RRM2B and TXN and RRM1 and RRM2) | 6121703, 8074691
MAR04619 | CDP + thioredoxin → dCDP + H2O + oxidized thioredoxin | cytosol | 1.17.4.1 | (RRM2B and TXN2 and RRM1 and RRM2) or (RRM2B and TXN and RRM1 and RRM2) | 6121703, 8074691
MAR04621 | thioredoxin + UDP → dUDP + H2O + oxidized thioredoxin | cytosol | 1.17.4.1 | (RRM2B and TXN2 and RRM1 and RRM2) or (RRM2B and TXN and RRM1 and RRM2) | 6121703, 8074691
MAR04804 | 5-phosphoribosyl-4-carboxy-5-aminoimidazole + H+ ⇌ AIR + CO2 | cytosol | 4.1.1.21 | PAICS | 4772278
MAR04808 | ATP + glutamine + H2O + N-formyl-GAR → 5-phosphoribosylformylglycinamidine + ADP + glutamate + H+ + Pi | cytosol | 6.3.5.3 | PFAS | 6722784
MAR04802 | 5-phosphoribosylformylglycinamidine + ATP → ADP + AIR + 2 H+ + Pi | cytosol | 6.3.3.1 | GART | 4084560
MAR04810 | 5-phosphoribosyl-4-carboxy-5-aminoimidazole + aspartate + ATP → ADP + H+ + Pi + SAICAR | cytosol | 6.3.2.6 | PAICS | 17224163
MAR04812 | AICAR + fumarate ⇌ SAICAR | cytosol | 4.3.2.2 | TNRC6B or ADSL | 1872474
MAR04814 | 10-formyl-THF + AICAR ⇌ FAICAR + THF | cytosol | 2.1.2.3 | ATIC | 11381136
MAR05301 | GTP + uridine → GDP + H+ + UMP | cytosol | 2.7.1.48 | UCK1 or UCK2 or UCKL1 | - Closed in the default model.
MAR06603 | H2O2 + urate → alloxan + 2 H+ + urea | extracellular | 1.11.1.7 | PRDX6 or EPX or PXDN or PXDNL or LPO | 10600166 Closed in the default model.
MAR07144 | ADP-ribose + H2O → AMP + 2 H+ + ribose-5-phosphate | cytosol | 3.6.1.13, 3.6.1.53 | TRPM2 or NUDT5 or ADPRM or NUDT9 | - Closed in the default model.
MAR08755 | H2O + hypoxanthine + O2 → H2O2 + xanthine | peroxisome | 1.17.3.2 | XDH | - Closed in the default model.
MAR04648 | H2O + NAD+ + xanthine → H+ + NADH + urate | peroxisome | 1.17.1.4 | XDH | 11246119, 12632927 Closed in the default model.
MAR04650 | H2O + O2 + xanthine → H2O2 + urate | peroxisome | 1.17.3.2 | XDH | 16087479, 1643670, 16756494, 18600557, 8343533 Closed in the default model.
MAR04016 | ADP + GTP → ATP + GDP | cytosol | 2.7.4.6 | NME1-NME2 or NME3 or NME4 or NME5 or NME7 or NME6 or NME1 or NME2 | 11768308 Closed in the default model.
MAR04018 | ADP + GTP → ATP + GDP | mitochondria | 2.7.4.6 | NME1-NME2 or NME3 or NME4 or NME5 or NME7 or NME6 or NME1 or NME2 | 11768308 Closed in the default model.
MAR04291 | ADP + ITP → ATP + IDP | cytosol | 2.7.4.6 | NME1-NME2 or NME3 or NME4 or NME5 or NME7 or NME6 or NME1 or NME2 | 11768308 Closed in the default model.
MAR04420 | ADP + dATP → ATP + dADP | mitochondria | 2.7.4.6 | NME1-NME2 or NME3 or NME4 or NME5 or NME7 or NME6 or NME1 or NME2 | 11768308
MAR04572 | ADP + dGTP → ATP + dGDP | mitochondria | 2.7.4.6 | NME1-NME2 or NME3 or NME4 or NME5 or NME7 or NME6 or NME1 or NME2 | 11768308, 2546816, 2832402